1354301.0 (lanl/friendlyNets): Fructose and mannose metabolism
Organism: Clostridium sp. BL8
6 reactions and 8 genes.
The model file names no subsystems; reactions are grouped by the subsystem or pathway that their identifiers have in BiGG, VMH, KEGG or MetaCyc, so a group may be only a fragment of its pathway.

- GTP + D-Mannose1-phosphate → PPi + GDP-mannose in the cytosol. GTP:alpha-D-mannose-1-phosphate guanylyltransferase (EC 2.7.7.13), encoded by EQB89111.1 or EQB89116.1 or EQB88382.1 or EQB88381.1.
- GDP-mannose → GDP-4-dehydro-D-rhamnose + H2O in the cytosol. GDP-mannose 4,6-hydro-lyase (GDP-4-dehydro-6-deoxy-D-mannose-forming) (EC 4.2.1.47), encoded by EQB90233.1.
- GDP-L-fucose + NADP ⇌ NADPH + H+ + GDP-4-dehydro-D-rhamnose in the cytosol. GDP-L-fucose:NADP+ 4-oxidoreductase (3,5-epimerizing) (EC 1.1.1.271), encoded by EQB90234.1.
- D-fructose-1-phosphate ⇌ D-Glyceraldehyde + Glycerone-phosphate in the cytosol. D-Fructose 1-phosphate D-glyceraldehyde-3-phosphate-lyase (EC 4.1.2.13), encoded by EQB88663.1 or EQB90080.1.
- GDP + D-Mannose1-phosphate → Phosphate + GDP-mannose in the cytosol. GDP:D-mannose-1-phosphate guanylyltransferase (EC 2.7.7.22), encoded by EQB89111.1 or EQB89116.1 or EQB88382.1 or EQB88381.1.
- D-mannose-6-phosphate → 6-O-phosphonato-beta-D-fructofuranose in the cytosol. D-mannose-6-phosphate aldose-ketose-isomerase (EC 5.3.1.8), no gene assigned.

Genes: EQB90233.1, EQB89111.1, EQB89116.1, EQB88382.1, EQB88381.1, EQB88663.1, EQB90080.1, EQB90234.1